Metabolic pathways - Yersinia massiliensis (part 5 of 9)
KEGG pathway yma01100
Organism: Yersinia massiliensis (Prokaryotes > Bacteria > Enterobacteria > Yersinia)
The steps and any description are KEGG's general ones. This genome's genes are matched to them by orthology.

Cysteine biosynthesis, homocysteine + serine => cysteine (module M00338, complete in this genome)
(2) L-Cystathionine <=> L-Cysteine. L-Cystathionine + H2O <=> L-Cysteine + Ammonia + 2-Oxobutanoate (R01001, EC 4.4.1.1). Catalysed by cystathionine gamma-lyase: DA391_14725, DA391_18150.

Glutathione biosynthesis, glutamate => glutathione (module M00118, complete in this genome)
(1) L-Glutamate <=> gamma-L-Glutamyl-L-cysteine. ATP + L-Glutamate + L-Cysteine <=> ADP + Orthophosphate + gamma-L-Glutamyl-L-cysteine (R00894, EC 6.3.2.2). Catalysed by glutamate---cysteine ligase: gshA (DA391_17565).
(2) gamma-L-Glutamyl-L-cysteine <=> Glutathione. ATP + gamma-L-Glutamyl-L-cysteine + Glycine <=> ADP + Orthophosphate + Glutathione (R00497, EC 6.3.2.3). Catalysed by glutathione synthase: DA391_04240.

Phosphate acetyltransferase-acetate kinase pathway, acetyl-CoA => acetate (module M00579, complete in this genome)
(1) Acetyl-CoA <=> Acetyl phosphate. Acetyl-CoA + Orthophosphate <=> CoA + Acetyl phosphate (R00230, EC 2.3.1.8). Catalysed by phosphate acetyltransferase: DA391_15385.
(2) Acetyl phosphate <=> Acetate. ATP + Acetate <=> ADP + Acetyl phosphate (R00315, EC 2.7.2.1). Catalysed by acetate kinase: DA391_15380.

Glycogen degradation, glycogen => glucose-6P (module M00855, complete in this genome)
(1) Starch <=> D-Glucose 1-phosphate. Starch + Orthophosphate <=> Amylose + D-Glucose 1-phosphate (R02111, EC 2.4.1.1). Catalysed by glycogen phosphorylase: DA391_00710, DA391_00755; 4-alpha-glucanotransferase: DA391_00760; glycogen debranching enzyme: DA391_00695.
(2) D-Glucose 1-phosphate <=> D-Glucose 6-phosphate (R08639, EC 5.4.2.2). Catalysed by phosphoglucomutase: DA391_15715.

Proline degradation, proline => glutamate (module M00970, complete in this genome)
(1) L-Proline <=> (S)-1-Pyrroline-5-carboxylate. L-Proline + Quinone <=> (S)-1-Pyrroline-5-carboxylate + Hydroquinone (R01253, EC 1.5.5.2). Catalysed by RHH-type transcriptional regulator, proline utilization regulon repressor / proline dehydrogenase / delta 1-pyrroline-5-carboxylate dehydrogenase: putA (DA391_09415).
(2) (S)-1-Pyrroline-5-carboxylate <=> L-Glutamate 5-semialdehyde. L-Glutamate 5-semialdehyde <=> (S)-1-Pyrroline-5-carboxylate + H2O (R03314). Non-enzymatic.
(3) L-Glutamate 5-semialdehyde <=> L-Glutamate. L-Glutamate 5-semialdehyde + NADP+ + H2O <=> L-Glutamate + NADPH + H+ (R13148, EC 1.2.1.88). Catalysed by RHH-type transcriptional regulator, proline utilization regulon repressor / proline dehydrogenase / delta 1-pyrroline-5-carboxylate dehydrogenase: putA.

UDP-ManNAcA biosynthesis, UDP-GlcNAc => UDP-ManNAcA (module M01014, complete in this genome)
(1) UDP-N-acetyl-alpha-D-glucosamine <=> UDP-N-acetyl-D-mannosamine (R00420, EC 5.1.3.14). Catalysed by UDP-N-acetylglucosamine 2-epimerase (non-hydrolysing): DA391_21995.
(2) UDP-N-acetyl-D-mannosamine <=> UDP-N-acetyl-D-mannosaminouronate. UDP-N-acetyl-D-mannosamine + 2 NAD+ + H2O <=> UDP-N-acetyl-D-mannosaminouronate + 2 NADH + 2 H+ (R03317, EC 1.1.1.336). Catalysed by UDP-N-acetyl-D-mannosaminuronic acid dehydrogenase: DA391_21990.

Cobalamin biosynthesis, anaerobic, uroporphyrinogen III => sirohydrochlorin => cobyrinate a,c-diamide (module M00924, partly present)
(1) Uroporphyrinogen III <=> Precorrin 2. Reaction R03194 (cobA, DA391_21915), as in step 6 of module M00846.
(2) Precorrin 2 <=> Sirohydrochlorin. Reaction R03947 (cobA), as in step 7 of module M00846.
(3) Sirohydrochlorin <=> Cobalt-sirohydrochlorin. Sirohydrochlorin + Cobalt ion <=> Cobalt-sirohydrochlorin + 2 H+ (R05807, EC 4.99.1.3). Catalysed by sirohydrochlorin cobaltochelatase: DA391_08215.
(4) Cobalt-sirohydrochlorin <=> Cobalt-factor III. Cobalt-sirohydrochlorin + S-Adenosyl-L-methionine <=> Cobalt-factor III + S-Adenosyl-L-homocysteine (R05808, EC 2.1.1.151). Catalysed by precorrin-2/cobalt-factor-2 C20-methyltransferase: DA391_08220.
(5) Cobalt-factor III <=> Cobalt-precorrin 4. S-Adenosyl-L-methionine + Cobalt-factor III + Reduced acceptor <=> S-Adenosyl-L-homocysteine + Cobalt-precorrin 4 + Acceptor (R11580, EC 2.1.1.272). Catalysed by precorrin-3B C17-methyltransferase / cobalt-factor III methyltransferase: cobJ (DA391_08205).
(6) Cobalt-precorrin 4 <=> Cobalt-precorrin 5A. Cobalt-precorrin 4 + S-Adenosyl-L-methionine <=> Cobalt-precorrin 5A + S-Adenosyl-L-homocysteine (R05810, EC 2.1.1.271). Catalysed by precorrin-4/cobalt-precorrin-4 C11-methyltransferase: cbiF (DA391_08195).
(7) Cobalt-precorrin 5A <=> Cobalt-precorrin 5B. Cobalt-precorrin 5A + H2O <=> Cobalt-precorrin 5B + Acetaldehyde (R07772, EC 3.7.1.12). Catalysed by cobalt-precorrin 5A hydrolase: cbiG (DA391_08200).
(8) Cobalt-precorrin 5B <=> Cobalt-precorrin 6. Cobalt-precorrin 5B + S-Adenosyl-L-methionine <=> Cobalt-precorrin 6 + S-Adenosyl-L-homocysteine (R07773, EC 2.1.1.195). Catalysed by cobalt-precorrin-5B (C1)-methyltransferase: cbiD (DA391_08180).
(9) Cobalt-precorrin 6 <=> Cobalt-dihydro-precorrin 6. Cobalt-precorrin 6 + NADH + H+ <=> Cobalt-dihydro-precorrin 6 + NAD+ (R05812, EC 1.3.1.106). Catalysed by precorrin-6A/cobalt-precorrin-6A reductase: DA391_08210.
(10) Cobalt-dihydro-precorrin 6 <=> Cobalt-precorrin 7. Cobalt-dihydro-precorrin 6 + S-Adenosyl-L-methionine <=> Cobalt-precorrin 7 + S-Adenosyl-L-homocysteine + CO2 (R07774, EC 2.1.1.196). Catalysed by cobalt-precorrin-6B (C15)-methyltransferase: DA391_08190.
(11) Cobalt-precorrin 7 <=> Cobalt-precorrin 8. Cobalt-precorrin 7 + S-Adenosyl-L-methionine <=> Cobalt-precorrin 8 + S-Adenosyl-L-homocysteine (R07775, EC 2.1.1.289). Catalysed by cobalt-precorrin-7 (C5)-methyltransferase: DA391_08185.
(12) Cobalt-precorrin 8 <=> Cobyrinate (R05814, EC 5.4.99.60). Catalysed by precorrin-8X/cobalt-precorrin-8 methylmutase: DA391_08175.
(13) Cobyrinate <=> Cob(II)yrinate a,c diamide. Cobyrinate + 2 L-Glutamine + 2 ATP + 2 H2O <=> Cob(II)yrinate a,c diamide + 2 L-Glutamate + 2 ADP + 2 Orthophosphate (R05815, EC 6.3.5.11). Catalysed by cobyrinic acid a,c-diamide synthase: DA391_08165.

Reductive pentose phosphate cycle (Calvin cycle) (module M00165, partly present)
(1) CO2 + D-Ribulose 1,5-bisphosphate <=> 3-Phospho-D-glycerate. Reaction R00024. No gene is listed for this step.
(2) 3-Phospho-D-glycerate <=> 3-Phospho-D-glyceroyl phosphate. Reaction R01512 (DA391_04305), as in step 7 of module M00001.
(3) 3-Phospho-D-glyceroyl phosphate <=> D-Glyceraldehyde 3-phosphate. Reaction R01061 (DA391_10625), as in step 6 of module M00001.
(4) D-Glyceraldehyde 3-phosphate <=> Glycerone phosphate. Reaction R01015 (DA391_22395), as in step 5 of module M00001.
(5) D-Glyceraldehyde 3-phosphate + Glycerone phosphate <=> D-Fructose 1,6-bisphosphate. Reaction R01068 (DA391_04310), as in step 4 of module M00001.
(6) D-Fructose 1,6-bisphosphate <=> D-Fructose 6-phosphate. Reaction R00762 (glpX, DA391_19955), as in step 8 of module M00003.
(7) D-Fructose 6-phosphate + D-Glyceraldehyde 3-phosphate <=> D-Erythrose 4-phosphate + D-Xylulose 5-phosphate. Reaction R01067 (tkt, DA391_17645, DA391_17650), as in step 8 of module M00004.
(8) D-Erythrose 4-phosphate + Glycerone phosphate <=> Sedoheptulose 1,7-bisphosphate. Sedoheptulose 1,7-bisphosphate <=> Glycerone phosphate + D-Erythrose 4-phosphate (R01829, EC 4.1.2.13). Catalysed by fructose-bisphosphate aldolase, class II: DA391_04310.
(9) From the product of step 7: D-Erythrose 4-phosphate + D-Fructose 6-phosphate <=> Sedoheptulose 7-phosphate + D-Glyceraldehyde 3-phosphate. Reaction R08575 (tal), as in step 7 of module M00004.
(10) From the product of step 8: Sedoheptulose 1,7-bisphosphate <=> Sedoheptulose 7-phosphate. Reaction R01845. No gene is listed for this step.
(11) Sedoheptulose 7-phosphate + D-Glyceraldehyde 3-phosphate <=> D-Ribose 5-phosphate + D-Xylulose 5-phosphate. Reaction R01641 (tkt, DA391_17645, DA391_17650), as in step 6 of module M00004.
(12) D-Ribose 5-phosphate <=> D-Ribulose 5-phosphate. Reaction R01056 (DA391_04340, rpiB), as in step 5 of module M00004.
(13) From the product of step 11: D-Xylulose 5-phosphate <=> D-Ribulose 5-phosphate. Reaction R01529 (DA391_00935), as in step 4 of module M00004.
(14) D-Ribulose 5-phosphate <=> D-Ribulose 1,5-bisphosphate. ATP + D-Ribulose 5-phosphate <=> ADP + D-Ribulose 1,5-bisphosphate (R01523, EC 2.7.1.19). Catalysed by phosphoribulokinase: DA391_01085.

Reductive citrate cycle (Arnon-Buchanan cycle) (module M00173, partly present)
(1) Acetyl-CoA <=> Pyruvate. Reaction R01196 (nifJ), as in the alternative to steps 1-3 of module M00307. Alternatively: Reaction R10866 (nifJ), as in the alternative to steps 1-3 of module M00307.
(2) Pyruvate <=> Phosphoenolpyruvate. ATP + Pyruvate + H2O <=> AMP + Phosphoenolpyruvate + Orthophosphate (R00199, EC 2.7.9.2). Catalysed by pyruvate, water dikinase: DA391_11975.
(3) Phosphoenolpyruvate <=> Oxaloacetate. Orthophosphate + Oxaloacetate <=> H2O + Phosphoenolpyruvate + CO2 (R00345, EC 4.1.1.31). Catalysed by phosphoenolpyruvate carboxylase: DA391_22280.
(4) Oxaloacetate <=> (S)-Malate. Reaction R00342 (DA391_19935), as in step 10 of module M00009.
(5) (S)-Malate <=> Fumarate. Reaction R01082 (DA391_17780, fumC), as in step 9 of module M00009.
(6) Fumarate <=> Succinate. Reaction R02164 (DA391_15605, sdhB, DA391_15615, DA391_15610, DA391_20465, DA391_20470, DA391_20475, DA391_20480), as in step 8 of module M00009.
(7) Succinate <=> Succinyl-CoA. Reaction R00405 (DA391_15580, DA391_15585), as in step 7 of module M00009.
(8) Succinyl-CoA <=> 2-Oxoglutarate. Reaction R01197. No gene is listed for this step.
(9) 2-Oxoglutarate <=> Isocitrate. Reaction R00267 (DA391_13345), as in step 3 of module M00009.
(10) Isocitrate <=> cis-Aconitate. Reaction R01900 (acnB, acnA), as in step 2 of module M00009.
(11) cis-Aconitate <=> Citrate. Reaction R01325 (acnB, acnA), as in step 2 of module M00009.
(12) Citrate <=> (3S)-Citryl-CoA. Reaction R01322. No gene is listed for this step.
(13) (3S)-Citryl-CoA <=> Oxaloacetate + Acetyl-CoA. Reaction R00354. No gene is listed for this step.

C5 isoprenoid biosynthesis, non-mevalonate pathway (module M00096, partly present)
(1) D-Glyceraldehyde 3-phosphate + Pyruvate <=> 1-Deoxy-D-xylulose 5-phosphate. Pyruvate + D-Glyceraldehyde 3-phosphate <=> 1-Deoxy-D-xylulose 5-phosphate + CO2 (R05636, EC 2.2.1.7). Catalysed by 1-deoxy-D-xylulose-5-phosphate synthase: DA391_17025.
(2) 1-Deoxy-D-xylulose 5-phosphate <=> 2-C-Methyl-D-erythritol 4-phosphate. 2-C-Methyl-D-erythritol 4-phosphate + NADP+ <=> 1-Deoxy-D-xylulose 5-phosphate + NADPH + H+ (R05688, EC 1.1.1.267). Catalysed by 1-deoxy-D-xylulose-5-phosphate reductoisomerase: DA391_04865.
(3) 2-C-Methyl-D-erythritol 4-phosphate <=> 4-(Cytidine 5'-diphospho)-2-C-methyl-D-erythritol. 2-C-Methyl-D-erythritol 4-phosphate + CTP <=> 4-(Cytidine 5'-diphospho)-2-C-methyl-D-erythritol + Diphosphate (R05633, EC 2.7.7.60). Catalysed by 2-C-methyl-D-erythritol 4-phosphate cytidylyltransferase: DA391_18200.
(4) 4-(Cytidine 5'-diphospho)-2-C-methyl-D-erythritol <=> 2-Phospho-4-(cytidine 5'-diphospho)-2-C-methyl-D-erythritol. 4-(Cytidine 5'-diphospho)-2-C-methyl-D-erythritol + ATP <=> 2-Phospho-4-(cytidine 5'-diphospho)-2-C-methyl-D-erythritol + ADP (R05634, EC 2.7.1.148). Catalysed by 4-diphosphocytidyl-2-C-methyl-D-erythritol kinase: DA391_12380.
(5) 2-Phospho-4-(cytidine 5'-diphospho)-2-C-methyl-D-erythritol <=> 2-C-Methyl-D-erythritol 2,4-cyclodiphosphate. 2-Phospho-4-(cytidine 5'-diphospho)-2-C-methyl-D-erythritol <=> 2-C-Methyl-D-erythritol 2,4-cyclodiphosphate + CMP (R05637, EC 4.6.1.12). Catalysed by 2-C-methyl-D-erythritol 2,4-cyclodiphosphate synthase: DA391_18195.
(6) 2-C-Methyl-D-erythritol 2,4-cyclodiphosphate <=> 1-Hydroxy-2-methyl-2-butenyl 4-diphosphate. 2-C-Methyl-D-erythritol 2,4-cyclodiphosphate + 2 Reduced ferredoxin <=> 1-Hydroxy-2-methyl-2-butenyl 4-diphosphate + H2O + 2 Oxidized ferredoxin (R08689, EC 1.17.7.1). Catalysed by (E)-4-hydroxy-3-methylbut-2-enyl-diphosphate synthase: DA391_05765. Alternatively: 1-Hydroxy-2-methyl-2-butenyl 4-diphosphate + H2O + Oxidized flavodoxin <=> 2-C-Methyl-D-erythritol 2,4-cyclodiphosphate + Reduced flavodoxin (R10859, EC 1.17.7.3). Catalysed by (E)-4-hydroxy-3-methylbut-2-enyl-diphosphate synthase: DA391_05765.
(7) 1-Hydroxy-2-methyl-2-butenyl 4-diphosphate <=> Isopentenyl diphosphate. 1-Hydroxy-2-methyl-2-butenyl 4-diphosphate + 2 Reduced ferredoxin + 2 H+ <=> Isopentenyl diphosphate + 2 Oxidized ferredoxin + H2O (R05884, EC 1.17.7.4). Catalysed by 4-hydroxy-3-methylbut-2-en-1-yl diphosphate reductase: DA391_18940.
(8) Isopentenyl diphosphate <=> Dimethylallyl diphosphate. Reaction R01123. No gene is listed for this step.

Pimeloyl-ACP biosynthesis, BioC-BioH pathway, malonyl-ACP => pimeloyl-ACP (module M00572, partly present)
(1) Malonyl-[acyl-carrier protein] <=> Malonyl-[acp] methyl ester. S-Adenosyl-L-methionine + Malonyl-[acyl-carrier protein] <=> S-Adenosyl-L-homocysteine + Malonyl-[acp] methyl ester (R09543, EC 2.1.1.197). Catalysed by malonyl-CoA O-methyltransferase: bioC (DA391_07205).
(2) Malonyl-[acp] methyl ester <=> 3-Ketoglutaryl-[acp] methyl ester. Malonyl-[acp] methyl ester + Malonyl-[acyl-carrier protein] <=> 3-Ketoglutaryl-[acp] methyl ester + CO2 + Acyl-carrier protein (R10115, EC 2.3.1.179, 2.3.1.41). Catalysed by 3-oxoacyl-[acyl-carrier-protein] synthase I: DA391_07020; 3-oxoacyl-[acyl-carrier-protein] synthase II: DA391_13515, fabF, DA391_17985.
(3) 3-Ketoglutaryl-[acp] methyl ester <=> 3-Hydroxyglutaryl-[acp] methyl ester. 3-Ketoglutaryl-[acp] methyl ester + NADPH + H+ <=> 3-Hydroxyglutaryl-[acp] methyl ester + NADP+ (R10116, EC 1.1.1.100). Catalysed by 3-oxoacyl-[acyl-carrier protein] reductase: DA391_11410, DA391_13525, DA391_17970.
(4) 3-Hydroxyglutaryl-[acp] methyl ester <=> Enoylglutaryl-[acp] methyl ester. 3-Hydroxyglutaryl-[acp] methyl ester <=> Enoylglutaryl-[acp] methyl ester + H2O (R10117, EC 4.2.1.59). Catalysed by 3-hydroxyacyl-[acyl-carrier-protein] dehydratase: fabZ.
(5) Enoylglutaryl-[acp] methyl ester <=> Glutaryl-[acp] methyl ester. Reaction R10118. No gene is listed for this step.
(6) Glutaryl-[acp] methyl ester <=> 3-Ketopimeloyl-[acp] methyl ester. Glutaryl-[acp] methyl ester + Malonyl-[acyl-carrier protein] <=> 3-Ketopimeloyl-[acp] methyl ester + CO2 + Acyl-carrier protein (R10119, EC 2.3.1.179, 2.3.1.41). Catalysed by 3-oxoacyl-[acyl-carrier-protein] synthase I: DA391_07020; 3-oxoacyl-[acyl-carrier-protein] synthase II: DA391_13515, fabF, DA391_17985.
(7) 3-Ketopimeloyl-[acp] methyl ester <=> 3-Hydroxypimeloyl-[acp] methyl ester. 3-Ketopimeloyl-[acp] methyl ester + NADPH + H+ <=> 3-Hydroxypimeloyl-[acp] methyl ester + NADP+ (R10120, EC 1.1.1.100). Catalysed by 3-oxoacyl-[acyl-carrier protein] reductase: DA391_11410, DA391_13525, DA391_17970.
(8) 3-Hydroxypimeloyl-[acp] methyl ester <=> Enoylpimeloyl-[acp] methyl ester. 3-Hydroxypimeloyl-[acp] methyl ester <=> Enoylpimeloyl-[acp] methyl ester + H2O (R10121, EC 4.2.1.59). Catalysed by 3-hydroxyacyl-[acyl-carrier-protein] dehydratase: fabZ.
(9) Enoylpimeloyl-[acp] methyl ester <=> Pimeloyl-[acyl-carrier protein] methyl ester. Reaction R10122. No gene is listed for this step.
(10) Pimeloyl-[acyl-carrier protein] methyl ester <=> Pimeloyl-[acyl-carrier protein]. Pimeloyl-[acyl-carrier protein] methyl ester + H2O <=> Pimeloyl-[acyl-carrier protein] + Methanol (R09725, EC 3.1.1.85). Catalysed by pimeloyl-[acyl-carrier protein] methyl ester esterase: bioH (DA391_00775).

Cobalamin biosynthesis, aerobic, uroporphyrinogen III => precorrin 2 => cobyrinate a,c-diamide (module M00925, partly present)
(1) Uroporphyrinogen III <=> Precorrin 2. Reaction R03194 (cobA, DA391_21915), as in step 6 of module M00846.
(2) Precorrin 2 <=> Precorrin 3A. S-Adenosyl-L-methionine + Precorrin 2 <=> S-Adenosyl-L-homocysteine + Precorrin 3A + H+ (R03948, EC 2.1.1.130). Catalysed by precorrin-2/cobalt-factor-2 C20-methyltransferase: DA391_08220.
(3) Precorrin 3A <=> Precorrin 3B. Reaction R05217. No gene is listed for this step.
(4) Precorrin 3B <=> Precorrin 4. S-Adenosyl-L-methionine + Precorrin 3B <=> S-Adenosyl-L-homocysteine + Precorrin 4 (R05180, EC 2.1.1.131). Catalysed by precorrin-3B C17-methyltransferase / cobalt-factor III methyltransferase: cobJ.
(5) Precorrin 4 <=> Precorrin 5. S-Adenosyl-L-methionine + Precorrin 4 <=> S-Adenosyl-L-homocysteine + Precorrin 5 (R05181, EC 2.1.1.133). Catalysed by precorrin-4/cobalt-precorrin-4 C11-methyltransferase: cbiF.
(6) Precorrin 5 <=> Precorrin 6X. Reaction R05219. No gene is listed for this step.
(7) Precorrin 6X <=> Precorrin 6Y. Precorrin 6Y + NADP+ <=> Precorrin 6X + NADPH + H+ (R05150, EC 1.3.1.54). Catalysed by precorrin-6A/cobalt-precorrin-6A reductase: DA391_08210.
(8) Precorrin 6Y <=> Precorrin 8X. Reaction R05149. No gene is listed for this step.
(9) Precorrin 8X <=> Hydrogenobyrinate (R05177, EC 5.4.99.61). Catalysed by precorrin-8X/cobalt-precorrin-8 methylmutase: DA391_08175.
(10) Hydrogenobyrinate <=> Hydrogenobyrinate a,c diamide. Hydrogenobyrinate + 2 L-Glutamine + 2 ATP + 2 H2O <=> Hydrogenobyrinate a,c diamide + 2 Orthophosphate + 2 L-Glutamate + 2 ADP (R05224, EC 6.3.5.9). Catalysed by cobyrinic acid a,c-diamide synthase: DA391_08165.
(11) Hydrogenobyrinate a,c diamide <=> Cob(II)yrinate a,c diamide. Reaction R05227. No gene is listed for this step.

Methylcitrate cycle (module M00982, partly present)
(1) Oxaloacetate + Propanoyl-CoA <=> 2-Methylcitrate. Reaction R00931. No gene is listed for this step.
(2) 2-Methylcitrate <=> 2-Methyl-trans-aconitate. Reaction R11263. No gene is listed for this step.
(3) 2-Methyl-trans-aconitate <=> (Z)-But-2-ene-1,2,3-tricarboxylate. Reaction R11264. No gene is listed for this step.
(4) (Z)-But-2-ene-1,2,3-tricarboxylate <=> (2S,3R)-3-Hydroxybutane-1,2,3-tricarboxylate. (2S,3R)-3-Hydroxybutane-1,2,3-tricarboxylate <=> (Z)-But-2-ene-1,2,3-tricarboxylate + H2O (R04425, EC 4.2.1.99). Catalysed by aconitate hydratase 2 / 2-methylisocitrate dehydratase: acnB; aconitate hydratase A / 2-methylisocitrate dehydratase: acnA.
(5) (2S,3R)-3-Hydroxybutane-1,2,3-tricarboxylate <=> Succinate. (2S,3R)-3-Hydroxybutane-1,2,3-tricarboxylate <=> Pyruvate + Succinate (R00409, EC 4.1.3.30). Catalysed by isocitrate/methylisocitrate lyase: DA391_01480.
(6) Succinate <=> Fumarate. Reaction R02164 (DA391_15605, sdhB, DA391_15615, DA391_15610, DA391_20465, DA391_20470, DA391_20475, DA391_20480), as in step 8 of module M00009.
(7) Fumarate <=> (S)-Malate. Reaction R01082 (DA391_17780, fumC), as in step 9 of module M00009.
(8) (S)-Malate <=> Oxaloacetate. Reaction R00342 (DA391_19935), as in step 10 of module M00009.

Ascorbate degradation, ascorbate => D-xylulose-5P (module M00550, partly present)
(1) Ascorbate <=> L-Ascorbate 6-phosphate. Protein N(pi)-phospho-L-histidine + Ascorbate <=> Protein histidine + L-Ascorbate 6-phosphate (R07671, EC 2.7.1.194). Catalysed by ascorbate PTS system EIIA or EIIAB component: cmtB (DA391_15395); ascorbate PTS system EIIB component: DA391_15400; ascorbate PTS system EIIC component: DA391_15405.
(2) L-Ascorbate 6-phosphate <=> 3-Dehydro-L-gulonate 6-phosphate. Reaction R07677. No gene is listed for this step.
(3) 3-Dehydro-L-gulonate 6-phosphate <=> L-Xylulose 5-phosphate. 3-Dehydro-L-gulonate 6-phosphate + H+ <=> L-Xylulose 5-phosphate + CO2 (R07125, EC 4.1.1.85). Catalysed by 3-dehydro-L-gulonate-6-phosphate decarboxylase: DA391_10445.
(4) L-Xylulose 5-phosphate <=> L-Ribulose 5-phosphate. L-Ribulose 5-phosphate <=> L-Xylulose 5-phosphate (R03244, EC 5.1.3.22). Catalysed by L-ribulose-5-phosphate 3-epimerase: DA391_10440, DA391_17770.
(5) L-Ribulose 5-phosphate <=> D-Xylulose 5-phosphate (R05850, EC 5.1.3.4). Catalysed by L-ribulose-5-phosphate 4-epimerase: araD (DA391_11005), DA391_17740.

Cysteine biosynthesis, methionine => cysteine (module M00609, partly present)
(1) L-Methionine <=> S-Adenosyl-L-methionine. Reaction R00177 (metK), as in step 1 of module M00034.
(2) S-Adenosyl-L-methionine <=> S-Adenosyl-L-homocysteine. Reaction R10404. No gene is listed for this step.
(3) S-Adenosyl-L-homocysteine <=> S-Ribosyl-L-homocysteine. S-Adenosyl-L-homocysteine + H2O <=> S-Ribosyl-L-homocysteine + Adenine (R00194, EC 3.2.2.9). Catalysed by adenosylhomocysteine nucleosidase: DA391_18330.
(4) S-Ribosyl-L-homocysteine <=> L-Homocysteine. S-Ribosyl-L-homocysteine <=> (S)-4,5-Dihydroxypentane-2,3-dione + L-Homocysteine (R01291, EC 4.4.1.21). Catalysed by S-ribosylhomocysteine lyase: DA391_17560.
(5) L-Homocysteine <=> L-Cystathionine. Reaction R10305. No gene is listed for this step.
(6) L-Cystathionine <=> L-Cysteine. Reaction R01001 (DA391_14725, DA391_18150), as in step 2 of module M00338.

Adenine ribonucleotide degradation, AMP => Urate (module M00958, partly present)
(1) AMP <=> IMP. Reaction R00181. No gene is listed for this step.
(2) IMP <=> Inosine. IMP + H2O <=> Inosine + Orthophosphate (R01126, EC 3.1.3.5, 3.1.3.-). Catalysed by 5'-nucleotidase: DA391_15795; 5'/3'-nucleotidase: DA391_18185; 5'-nucleotidase / UDP-sugar diphosphatase: ushA (DA391_16625); GMP/IMP 5'-nucleotidase: DA391_00870.
(3) From the substrate of step 1: AMP <=> Adenosine. AMP + H2O <=> Adenosine + Orthophosphate (R00183, EC 3.1.3.5). Catalysed by 5'-nucleotidase: DA391_15795; 5'/3'-nucleotidase: DA391_18185; 5'-nucleotidase / UDP-sugar diphosphatase: ushA.
(4) Adenosine <=> Inosine. Adenosine + H2O <=> Inosine + Ammonia (R01560, EC 3.5.4.4). Catalysed by adenosine deaminase: DA391_11165; purine-nucleoside/S-methyl-5'-thioadenosine phosphorylase / adenosine deaminase: DA391_17460.
(5) Inosine <=> Hypoxanthine. Inosine + Orthophosphate <=> Hypoxanthine + alpha-D-Ribose 1-phosphate (R01863, EC 2.4.2.1). Catalysed by purine-nucleoside phosphorylase: DA391_08280; purine-nucleoside phosphorylase: deoD (DA391_19210); purine-nucleoside/S-methyl-5'-thioadenosine phosphorylase / adenosine deaminase: DA391_17460; purine/pyrimidine-nucleoside phosphorylase: DA391_17165.
(6) Hypoxanthine <=> Xanthine. Reaction R01768 or R01769. No gene is listed for this step.
(7) Xanthine <=> Urate. Reaction R02103 or R02107. No gene is listed for this step.

CDP-Tyv biosynthesis, Glc-1P => CDP-Par => CDP-Tyv (module M01029, partly present)
(1) D-Glucose 1-phosphate <=> CDP-glucose. CTP + D-Glucose 1-phosphate <=> Diphosphate + CDP-glucose (R00956, EC 2.7.7.33). Catalysed by glucose-1-phosphate cytidylyltransferase: rfbF (DA391_20630).
(2) CDP-glucose <=> CDP-4-dehydro-6-deoxy-D-glucose. CDP-glucose <=> CDP-4-dehydro-6-deoxy-D-glucose + H2O (R02426, EC 4.2.1.45). Catalysed by CDP-glucose 4,6-dehydratase: rfbG (DA391_20635).
(3) CDP-4-dehydro-6-deoxy-D-glucose <=> CDP-4-dehydro-3,6-dideoxy-D-glucose. CDP-4-dehydro-3,6-dideoxy-D-glucose + NAD+ + H2O <=> CDP-4-dehydro-6-deoxy-D-glucose + NADH + H+ (R03391, EC 1.17.1.1). Catalysed by CDP-4-dehydro-6-deoxyglucose reductase, E3: DA391_20625; CDP-4-dehydro-6-deoxyglucose reductase, E1: DA391_20640. Alternatively: CDP-4-dehydro-3,6-dideoxy-D-glucose + NADP+ + H2O <=> CDP-4-dehydro-6-deoxy-D-glucose + NADPH + H+ (R03392, EC 1.17.1.1). Catalysed by CDP-4-dehydro-6-deoxyglucose reductase, E3: DA391_20625; CDP-4-dehydro-6-deoxyglucose reductase, E1: DA391_20640.
(4) CDP-4-dehydro-3,6-dideoxy-D-glucose <=> CDP-3,6-dideoxy-D-glucose. Reaction R04265. No gene is listed for this step.
(5) CDP-3,6-dideoxy-D-glucose <=> CDP-3,6-dideoxy-D-mannose. Reaction R04266. No gene is listed for this step.

GABA (gamma-Aminobutyrate) shunt (module M00027, partly present)
(1) L-Glutamate <=> 4-Aminobutanoate. L-Glutamate <=> 4-Aminobutanoate + CO2 (R00261, EC 4.1.1.15). Catalysed by glutamate decarboxylase: DA391_06790, DA391_11370.
(2) 4-Aminobutanoate <=> Succinate semialdehyde. Reaction R01648 or R10178. No gene is listed for this step.
(3) Succinate semialdehyde <=> Succinate. Succinate semialdehyde + NAD+ + H2O <=> Succinate + NADH + H+ (R00713, EC 1.2.1.16). Catalysed by succinate-semialdehyde dehydrogenase / glutarate-semialdehyde dehydrogenase: DA391_01895. Alternatively: Succinate semialdehyde + NADP+ + H2O <=> Succinate + NADPH + H+ (R00714, EC 1.2.1.16, 1.2.1.79). Catalysed by succinate-semialdehyde dehydrogenase / glutarate-semialdehyde dehydrogenase: DA391_01895.

Isoleucine biosynthesis, pyruvate => 2-oxobutanoate (module M00535, partly present)
(1) Pyruvate <=> (R)-2-Methylmalate. Reaction R07399. No gene is listed for this step.
(2) (R)-2-Methylmalate <=> 2-Methylmaleate. (R)-2-Methylmalate <=> 2-Methylmaleate + H2O (R03896, EC 4.2.1.35). Catalysed by 3-isopropylmalate/(R)-2-methylmalate dehydratase large subunit: leuC; 3-isopropylmalate/(R)-2-methylmalate dehydratase small subunit: leuD.
(3) 2-Methylmaleate <=> D-erythro-3-Methylmalate. 2-Methylmaleate + H2O <=> D-erythro-3-Methylmalate (R03898, EC 4.2.1.35). Catalysed by 3-isopropylmalate/(R)-2-methylmalate dehydratase large subunit: leuC; 3-isopropylmalate/(R)-2-methylmalate dehydratase small subunit: leuD.
(4) D-erythro-3-Methylmalate <=> 2-Oxobutanoate. 2-Oxobutanoate + CO2 + NADH + H+ <=> D-erythro-3-Methylmalate + NAD+ (R00994, EC 1.1.1.85). Catalysed by 3-isopropylmalate dehydrogenase: leuB.

Thiamine salvage pathway, HMP/HET => TMP (module M00899, partly present)
(1) 5-(2-Hydroxyethyl)-4-methylthiazole <=> 4-Methyl-5-(2-phosphooxyethyl)thiazole. Reaction R04448. No gene is listed for this step.
(2) New starting compound: 4-Amino-5-hydroxymethyl-2-methylpyrimidine <=> 4-Amino-2-methyl-5-(phosphooxymethyl)pyrimidine. ATP + 4-Amino-5-hydroxymethyl-2-methylpyrimidine <=> ADP + 4-Amino-2-methyl-5-(phosphooxymethyl)pyrimidine (R03471, EC 2.7.1.49). Catalysed by hydroxymethylpyrimidine/phosphomethylpyrimidine kinase: thiD.
(3) 4-Amino-2-methyl-5-(phosphooxymethyl)pyrimidine <=> 4-Amino-5-hydroxymethyl-2-methylpyrimidine diphosphate. Reaction R04509 (thiD), as in step 7 of module M00127.
(4) 4-Amino-5-hydroxymethyl-2-methylpyrimidine diphosphate + 4-Methyl-5-(2-phosphooxyethyl)thiazole <=> Thiamin monophosphate. 4-Amino-5-hydroxymethyl-2-methylpyrimidine diphosphate + 4-Methyl-5-(2-phosphooxyethyl)thiazole <=> Diphosphate + Thiamin monophosphate (R03223, EC 2.5.1.3). Catalysed by thiamine-phosphate pyrophosphorylase: DA391_21350.

C10-C20 isoprenoid biosynthesis, bacteria (module M00364, partly present)
(1) Dimethylallyl diphosphate + Isopentenyl diphosphate <=> Geranyl diphosphate. Dimethylallyl diphosphate + Isopentenyl diphosphate <=> Diphosphate + Geranyl diphosphate (R01658, EC 2.5.1.1). Catalysed by farnesyl diphosphate synthase: DA391_17020.
(2) Geranyl diphosphate + Isopentenyl diphosphate <=> trans,trans-Farnesyl diphosphate. Geranyl diphosphate + Isopentenyl diphosphate <=> Diphosphate + trans,trans-Farnesyl diphosphate (R02003, EC 2.5.1.10). Catalysed by farnesyl diphosphate synthase: DA391_17020.
(3) trans,trans-Farnesyl diphosphate + Isopentenyl diphosphate <=> Geranylgeranyl diphosphate. Reaction R02061. No gene is listed for this step.

Guanine ribonucleotide degradation, GMP => Urate (module M00959, partly present)
(1) GMP <=> Guanosine. GMP + H2O <=> Guanosine + Orthophosphate (R01227, EC 3.1.3.5, 3.1.3.-). Catalysed by 5'-nucleotidase: DA391_15795; 5'/3'-nucleotidase: DA391_18185; 5'-nucleotidase / UDP-sugar diphosphatase: ushA; GMP/IMP 5'-nucleotidase: DA391_00870.
(2) Guanosine <=> Guanine. Guanosine + Orthophosphate <=> Guanine + alpha-D-Ribose 1-phosphate (R02147, EC 2.4.2.1). Catalysed by purine-nucleoside phosphorylase: DA391_08280; purine-nucleoside phosphorylase: deoD; purine-nucleoside/S-methyl-5'-thioadenosine phosphorylase / adenosine deaminase: DA391_17460; purine/pyrimidine-nucleoside phosphorylase: DA391_17165.
(3) Guanine <=> Xanthine. Reaction R01676. No gene is listed for this step.
(4) Xanthine <=> Urate. Reaction R02103 or R02107. No gene is listed for this step.

GDP-DDmanHep biosynthesis, sedoheptulose-7P => GDP-DDmanHep (module M01028, partly present)
(1) Sedoheptulose 7-phosphate <=> D-glycero-alpha-D-manno-Heptose 7-phosphate (R09769, EC 5.3.1.28). Catalysed by D-sedoheptulose 7-phosphate isomerase: gmhA.
(2) D-glycero-alpha-D-manno-Heptose 7-phosphate <=> D-glycero-alpha-D-manno-Heptose 1,7-bisphosphate. Reaction R09770. No gene is listed for this step.
(3) D-glycero-alpha-D-manno-Heptose 1,7-bisphosphate <=> D-glycero-alpha-D-manno-Heptose 1-phosphate. D-glycero-alpha-D-manno-Heptose 1,7-bisphosphate + H2O <=> D-glycero-alpha-D-manno-Heptose 1-phosphate + Orthophosphate (R09771, EC 3.1.3.83). Catalysed by D-glycero-D-manno-heptose 1,7-bisphosphate phosphatase: DA391_05000.
(4) D-glycero-alpha-D-manno-Heptose 1-phosphate <=> GDP-D-glycero-alpha-D-manno-heptose. Reaction R09772. No gene is listed for this step.

Further reactions
  3-Hydroxypropionyl-CoA <=> Propenoyl-CoA. 3-Hydroxypropionyl-CoA <=> Propenoyl-CoA + H2O (R03045, EC 4.2.1.17). Catalysed by 3-hydroxyacyl-CoA dehydrogenase / enoyl-CoA hydratase / 3-hydroxybutyryl-CoA epimerase: fadJ; 3-hydroxyacyl-CoA dehydrogenase / enoyl-CoA hydratase / 3-hydroxybutyryl-CoA epimerase / enoyl-CoA isomerase: fadB.
  Propenoyl-CoA <=> Propanoyl-CoA. Propanoyl-CoA + NADP+ <=> Propenoyl-CoA + NADPH + H+ (R00919, EC 1.3.1.-). Catalysed by acrylyl-CoA reductase (NADPH): DA391_01825.
  2-Hydroxymuconate <=> gamma-Oxalocrotonate (R03966, EC 5.3.2.6). Catalysed by 4-oxalocrotonate tautomerase: DA391_00495.
  Acetaldehyde <=> Acetyl-CoA. Acetaldehyde + CoA + NAD+ <=> Acetyl-CoA + NADH + H+ (R00228, EC 1.2.1.10). Catalysed by acetaldehyde dehydrogenase / alcohol dehydrogenase: DA391_10745.
  2-Hydroxy-5-methyl-cis,cis-muconate <=> 2-Oxo-5-methyl-cis-muconate (R05389, EC 5.3.2.6). Catalysed by 4-oxalocrotonate tautomerase: DA391_00495.
  Propanal <=> Propanoyl-CoA. Propanal + NAD+ + CoA <=> Propanoyl-CoA + NADH + H+ (R09097, EC 1.2.1.87). Catalysed by propionaldehyde dehydrogenase: DA391_08085.
  3-Oxo-OPC8-CoA <=> OPC6-CoA. OPC6-CoA + Acetyl-CoA <=> CoA + 3-Oxo-OPC8-CoA (R07891, EC 2.3.1.16). Catalysed by acetyl-CoA acyltransferase: fadI, DA391_21510.
  3-Oxo-OPC6-CoA <=> OPC4-CoA. OPC4-CoA + Acetyl-CoA <=> CoA + 3-Oxo-OPC6-CoA (R07895, EC 2.3.1.16). Catalysed by acetyl-CoA acyltransferase: fadI, DA391_21510.
  3-Oxo-OPC4-CoA <=> (+)-7-Isojasmonic acid CoA. (+)-7-Isojasmonic acid CoA + Acetyl-CoA <=> CoA + 3-Oxo-OPC4-CoA (R07899, EC 2.3.1.16). Catalysed by acetyl-CoA acyltransferase: fadI, DA391_21510.
  2-Oxoglutarate <=> L-Glutamate. L-Glutamate + NADP+ + H2O <=> 2-Oxoglutarate + Ammonia + NADPH + H+ (R00248, EC 1.4.1.13, 1.4.1.4). Catalysed by glutamate dehydrogenase (NADP+): DA391_00550; glutamate synthase (NADPH) large chain: DA391_02200; glutamate synthase (NADPH) small chain: DA391_02195.
  trans-Anhydromevalonate 5-phosphate <=> Isopentenyl phosphate. trans-Anhydromevalonate 5-phosphate <=> Isopentenyl phosphate + CO2 (R12895, EC 4.1.1.126). Catalysed by flavin prenyltransferase: DA391_07130.
